Pentose phosphate pathway - Streptomyces sp. CNQ-509
KEGG pathway strc00030
Organism: Streptomyces sp. CNQ-509 (Prokaryotes > Bacteria > Actinomycetota > Streptomyces)
Genes are placed on KEGG's reference pathway by orthology. The organism may not use every step.
Class: Metabolism > Carbohydrate metabolism

The pentose phosphate pathway is a process of glucose turnover that produces NADPH as reducing equivalents and pentoses as essential parts of nucleotides. There are two different phases in the pathway. One is irreversible oxidative phase in which glucose-6P is converted to ribulose-5P by oxidative decarboxylation, and NADPH is generated. The other is reversible non-oxidative phase in which phosphorylated sugars are interconverted to generate xylulose-5P, ribulose-5P, and ribose-5P. Phosphoribosyl pyrophosphate (PRPP) formed from ribose-5P is an activated compound used in the biosynthesis of histidine and purine/pyrimidine nucleotides. This pathway map also shows the Entner-Doudoroff pathway where 6-P-gluconate is dehydrated and then cleaved into pyruvate and glyceraldehyde-3P.

Pentose phosphate pathway (Pentose phosphate cycle) (module M00004, complete in this genome)
1) beta-D-Glucose 6-phosphate => D-Glucono-1,5-lactone 6-phosphate. beta-D-Glucose 6-phosphate + NADP+ <=> D-Glucono-1,5-lactone 6-phosphate + NADPH + H+ (R02736, EC 1.1.1.363, 1.1.1.49). Catalysed by glucose-6-phosphate 1-dehydrogenase: AA958_05635. Alternatively: beta-D-Glucose 6-phosphate + NAD+ <=> D-Glucono-1,5-lactone 6-phosphate + NADH + H+ (R10907, EC 1.1.1.363). Catalysed by glucose-6-phosphate 1-dehydrogenase: AA958_05635.
2) D-Glucono-1,5-lactone 6-phosphate => 6-Phospho-D-gluconate. D-Glucono-1,5-lactone 6-phosphate + H2O <=> 6-Phospho-D-gluconate (R02035, EC 3.1.1.31). Catalysed by 6-phosphogluconolactonase: AA958_05645; 6-phosphogluconolactonase: AA958_11040.
3) 6-Phospho-D-gluconate => D-Ribulose 5-phosphate. 6-Phospho-D-gluconate + NADP+ <=> D-Ribulose 5-phosphate + CO2 + NADPH + H+ (R01528, EC 1.1.1.44). Catalysed by 6-phosphogluconate dehydrogenase: AA958_16220, AA958_24585. Alternatively: 6-Phospho-D-gluconate + NAD+ <=> D-Ribulose 5-phosphate + CO2 + NADH + H+ (R10221, EC 1.1.1.343). Catalysed by 6-phosphogluconate dehydrogenase: AA958_16220, AA958_24585.
4) D-Ribulose 5-phosphate <=> D-Xylulose 5-phosphate (R01529, EC 5.1.3.1). Catalysed by ribulose-phosphate 3-epimerase: AA958_03050.
5) From the product of step 3: D-Ribulose 5-phosphate <=> D-Ribose 5-phosphate. D-Ribose 5-phosphate <=> D-Ribulose 5-phosphate (R01056, EC 5.3.1.6). Catalysed by ribose 5-phosphate isomerase B: AA958_09710.
6) D-Ribose 5-phosphate + D-Xylulose 5-phosphate <=> Sedoheptulose 7-phosphate + D-Glyceraldehyde 3-phosphate. Sedoheptulose 7-phosphate + D-Glyceraldehyde 3-phosphate <=> D-Ribose 5-phosphate + D-Xylulose 5-phosphate (R01641, EC 2.2.1.1). Catalysed by transketolase: AA958_04365, AA958_05625, AA958_32315.
7) Sedoheptulose 7-phosphate + D-Glyceraldehyde 3-phosphate <=> D-Erythrose 4-phosphate + D-Fructose 6-phosphate (R08575, EC 2.2.1.2). Catalysed by transaldolase: AA958_05630.
8) D-Erythrose 4-phosphate + D-Xylulose 5-phosphate <=> D-Fructose 6-phosphate + D-Glyceraldehyde 3-phosphate. D-Fructose 6-phosphate + D-Glyceraldehyde 3-phosphate <=> D-Erythrose 4-phosphate + D-Xylulose 5-phosphate (R01067, EC 2.2.1.1). Catalysed by transketolase: AA958_04365, AA958_05625, AA958_32315.
9) D-Fructose 6-phosphate <=> alpha-D-Glucose 6-phosphate. alpha-D-Glucose 6-phosphate <=> D-Fructose 6-phosphate (R13199, EC 5.3.1.9). Catalysed by glucose-6-phosphate isomerase: AA958_05665; glucose-6-phosphate isomerase, archaeal: AA958_27350.
10) alpha-D-Glucose 6-phosphate <=> beta-D-Glucose 6-phosphate (R02739, EC 5.3.1.9). Catalysed by glucose-6-phosphate isomerase: AA958_05665; glucose-6-phosphate isomerase, archaeal: AA958_27350.

Formaldehyde assimilation, ribulose monophosphate pathway (module M00345, partly present)
1) D-Ribulose 5-phosphate + Formaldehyde <=> D-arabino-Hex-3-ulose 6-phosphate. Reaction R05338. No gene is listed for this step.
2) D-arabino-Hex-3-ulose 6-phosphate <=> D-Fructose 6-phosphate. Reaction R05339. No gene is listed for this step.
3) D-Fructose 6-phosphate => D-Fructose 1,6-bisphosphate. ATP + D-Fructose 6-phosphate <=> ADP + D-Fructose 1,6-bisphosphate (R00756, EC 2.7.1.11). Catalysed by ATP-dependent phosphofructokinase / diphosphate-dependent phosphofructokinase: AA958_06690, AA958_25110.
4) D-Fructose 1,6-bisphosphate <=> D-Glyceraldehyde 3-phosphate. D-Fructose 1,6-bisphosphate <=> Glycerone phosphate + D-Glyceraldehyde 3-phosphate (R01068, EC 4.1.2.13). Catalysed by fructose-bisphosphate aldolase, class II: AA958_17670, AA958_19720.

Further reactions
2-Dehydro-3-deoxy-6-phospho-D-gluconate <=> D-Glyceraldehyde 3-phosphate + Pyruvate (R05605, EC 4.1.2.14). Catalysed by 2-dehydro-3-deoxyphosphogluconate aldolase / (4S)-4-hydroxy-2-oxoglutarate aldolase: AA958_07690, AA958_28475.
D-Ribose 5-phosphate <=> 5-Phospho-alpha-D-ribose 1-diphosphate. ATP + D-Ribose 5-phosphate <=> AMP + 5-Phospho-alpha-D-ribose 1-diphosphate (R01049, EC 2.7.6.1). Catalysed by ribose-phosphate pyrophosphokinase: AA958_12005.
2-Dehydro-3-deoxy-D-gluconate => 2-Dehydro-3-deoxy-6-phospho-D-gluconate. ATP + 2-Dehydro-3-deoxy-D-gluconate <=> ADP + 2-Dehydro-3-deoxy-6-phospho-D-gluconate (R01541, EC 2.7.1.45). Catalysed by 2-dehydro-3-deoxygluconokinase: AA958_14255, AA958_28470.
D-Xylulose 5-phosphate => D-Glyceraldehyde 3-phosphate. D-Xylulose 5-phosphate + Orthophosphate <=> Acetyl phosphate + D-Glyceraldehyde 3-phosphate + H2O (R01621, EC 4.1.2.9). Catalysed by xylulose-5-phosphate/fructose-6-phosphate phosphoketolase: AA958_13840, AA958_29080.
D-Fructose 6-phosphate <=> D-Fructose 1,6-bisphosphate. Diphosphate + D-Fructose 6-phosphate <=> Orthophosphate + D-Fructose 1,6-bisphosphate (R00764, EC 2.7.1.90). Catalysed by ATP-dependent phosphofructokinase / diphosphate-dependent phosphofructokinase: AA958_06690, AA958_25110.
D-Fructose 1,6-bisphosphate => D-Fructose 6-phosphate. D-Fructose 1,6-bisphosphate + H2O <=> D-Fructose 6-phosphate + Orthophosphate (R00762, EC 3.1.3.11). Catalysed by fructose-1,6-bisphosphatase II: AA958_22680.
alpha-D-Glucose 6-phosphate <=> beta-D-Fructose 6-phosphate (R02740, EC 5.3.1.9). Catalysed by glucose-6-phosphate isomerase: AA958_05665; glucose-6-phosphate isomerase, archaeal: AA958_27350.
D-Gluconic acid => 6-Phospho-D-gluconate. ATP + D-Gluconic acid <=> ADP + 6-Phospho-D-gluconate (R01737, EC 2.7.1.12). Catalysed by gluconokinase: AA958_18570.
D-Ribose <=> D-Ribose 5-phosphate. ATP + D-Ribose <=> ADP + D-Ribose 5-phosphate (R01051, EC 2.7.1.15). Catalysed by ribokinase: AA958_33275.
2-Deoxy-D-ribose 5-phosphate <=> D-Glyceraldehyde 3-phosphate. 2-Deoxy-D-ribose 5-phosphate <=> D-Glyceraldehyde 3-phosphate + Acetaldehyde (R01066, EC 4.1.2.4). Catalysed by deoxyribose-phosphate aldolase: AA958_22145.
Deoxyribose <=> 2-Deoxy-D-ribose 5-phosphate. 2-Deoxy-D-ribose 5-phosphate + ADP <=> Deoxyribose + ATP (R02750, EC 2.7.1.15). Catalysed by ribokinase: AA958_33275.

Compounds on the reference map, across all species
Pyruvate; D-Glucose; D-Fructose 6-phosphate; D-Ribose 5-phosphate; D-Glyceraldehyde 3-phosphate; 5-Phospho-alpha-D-ribose 1-diphosphate; D-Ribose; 3-Phospho-D-glycerate; D-Glucono-1,5-lactone; D-Ribulose 5-phosphate; 2-Dehydro-3-deoxy-D-gluconate; beta-D-Glucose; D-Xylulose 5-phosphate; D-Gluconic acid; D-Glycerate; D-Erythrose 4-phosphate; 6-Phospho-D-gluconate; D-Fructose 1,6-bisphosphate; D-Glyceraldehyde; alpha-D-Ribose 1-phosphate; 2-Phospho-D-glycerate; alpha-D-Glucose 6-phosphate; 2-Deoxy-D-ribose 1-phosphate; 2-Deoxy-D-ribose 5-phosphate; D-Ribose 1,5-bisphosphate; beta-D-Glucose 6-phosphate; D-Ribulose 1,5-bisphosphate; 6-Phospho-2-dehydro-D-gluconate; D-Glucono-1,5-lactone 6-phosphate; Deoxyribose; Sedoheptulose; 2-Amino-2-deoxy-D-gluconate; 2-Dehydro-3-deoxy-6-phospho-D-gluconate; Sedoheptulose 7-phosphate; D-arabino-Hex-3-ulose 6-phosphate; 2-Keto-D-gluconic acid; D-Glucosaminate-6-phosphate

Modules complete in this genome
Pentose phosphate pathway (Pentose phosphate cycle) (M00004)
PRPP biosynthesis, ribose-5P => PRPP (M00005)
Pentose phosphate pathway, oxidative phase, glucose-6P => ribulose-5P (M00006)
Pentose phosphate pathway, non-oxidative phase, fructose-6P => ribose-5P (M00007)

Related pathways
Glycolysis / Gluconeogenesis; Pentose and glucuronate interconversions; Galactose metabolism; Purine metabolism; Pyrimidine metabolism; Histidine metabolism; Glyoxylate and dicarboxylate metabolism; Vitamin B6 metabolism
